Central Metabolism in an organism or community that the file does not name
Subsystem of JX_bin_40_pep (JianfengLiu1/Biohydrogen_GEMs_iMeta), a genome-scale metabolic model of an organism or community that the file does not name. It holds 4 reactions and 1 gene.
The model file names no subsystems; reactions are grouped by the subsystem or pathway that their identifiers have in BiGG, VMH, KEGG or MetaCyc, so a group may be only a fragment of its pathway.

reaction | equation | compartment | EC | gene rule | PMID
1,3-propanediol dehydrogenase | 3-Hydroxypropanal + H+ + NADH <-> 1,3-Propanediol + NAD+ | cytosol | 1.1.1.202 | - | -
Oxidative decarboxylation of acetolacate chemical | (S)-2-Acetolactate + H+ + 0.5 O2 -> CO2 + Diacetyl + H2O | cytosol | - | - | -
Inositol 2-dehydrogenase | Myo-Inositol + NAD+ -> 2-Inosose + H+ + NADH | cytosol | 1.1.1.18 | JX_bin_40_GM000735 | -
3-oxoacid CoA-transferase (Succinyl-CoA: acetoacetate) | Acetoacetate + Succinyl-CoA <-> Acetoacetyl-CoA + Succinate | cytosol | 2.8.3.5 | - | -